AGORA2 Enterobacter timonensis DSM 101775: Others
Organism: Enterobacter timonensis DSM 101775
5 reactions and 8 genes.

- 2,3-Dihydroxybenzoate + ATP + H+ → (2,3-Dihydroxybenzoyl)adenylate + Diphosphate in the cytosol. 2,3-dihydroxybenzoate adenylate synthase (EC 2.7.7.58), encoded by BN3796_RS10600. MetaNetX MNXR1543.
- Malonate + H+ → Acetate + CO2 in the cytosol. Malonate decarboxylase (EC 4.1.1.89), encoded by BN3796_RS03055 or BN3796_RS03060 or BN3796_RS03040 or BN3796_RS03050. MetaNetX MNXR8903.
- Oxalureate + phosphate → Carbamoyl phosphate + Oxamate in the cytosol. oxamate transcarbamoylase (EC 2.1.3.5), encoded by BN3796_RS06195. MetaNetX MNXR4001.
- NADP+ + Protein dithiol ⇌ H+ + NADPH + Protein disulfide in the cytosol. NADPH protein-disulfide oxidoreductase, encoded by BN3796_RS07080. MetaNetX MNXR7442.
- H2O + Peptide-L-methionine + Oxidized thioredoxin ⇌ Peptide-L-methionine (R)-S-oxide + Reduced thioredoxin in the cytosol. Peptide-methionine thioredoxin-disulfide S-oxidoreductase, encoded by BN3796_RS13240. MetaNetX MNXR85179.